Organism: Mus musculus
Category: Metabolite Pathway / Metabolic

## Summary
A triglyceride (TG, triacylglycerol, TAG, or triacylglyceride) is an ester derived from glycerol and three fatty acids. Triglycerides are the main constituents of body fat in humans and other animals, as well as vegetable fat. They are also present in the blood to enable the bidirectional transference of adipose fat and blood glucose from the liver, and are a major component of human skin oils. (Wikipedia) De novo biosynthesis of triglycerides is also known as the phosphatidic acid pathway, and it is mainly associated with the liver and adipose tissue. All membrane-localized enzymes are coloured dark green in the image. First, dihydroxyacetone phosphate (or glycerone phosphate) from glycolysis is used by the cytosolic enzyme glycerol-3-phosphate dehydrogenase [NAD(+)] to synthesize sn-glycerol 3-phosphate. Second, the mitochondrial outer membrane enzyme glycerol-3-phosphate acyltransferase esterifies an acyl-group to the sn-1 position of sn-glycerol 3-phosphate to form 1-acyl-sn-glycerol 3-phosphate (lysophosphatidic acid or LPA). The next three steps are localized to the endoplasmic reticulum membrane. The enzyme 1-acyl-sn-glycerol-3-phosphate acyltransferase converts LPA into phosphatidic acid (1,2-diacyl-sn-glycerol 3-phosphate) by esterifying an acyl-group to the sn-2 position of the glycerol backbone. Next, magnesium-dependent phosphatidate phosphatase catalyzes the conversion of phosphatidic acid into diacylglycerol. Last, the enzyme diacylglycerol O-acyltransferase synthesizes triacylglycerol from diacylglycerol and a fatty acyl-CoA.

## Reactions among these elements
1. Dihydroxyacetone phosphate + NADH => Glycerol 3-phosphate + NAD; catalysed by Glycerol-3-phosphate dehydrogenase [NAD(+)], cytoplasmic (Gpd1)
2. γ-Linolenoyl-CoA + Glycerol 3-phosphate => Coenzyme A + LysoPA(18:3(6Z,9Z,12Z)/0:0); catalysed by Glycerol-3-phosphate acyltransferase (Gpam)
3. LysoPA(18:3(6Z,9Z,12Z)/0:0) + Pentadecanoyl-CoA => Coenzyme A + PA(18:3(6Z,9Z,12Z)/15:0); catalysed by 1-Acyl-sn-glycerol-3-phosphate acyltransferase
4. PA(18:3(6Z,9Z,12Z)/15:0) + Water => DG(18:3(6Z,9Z,12Z)/15:0/0:0) + Phosphate; catalysed by Phosphatidate phosphatase
5. DG(18:3(6Z,9Z,12Z)/15:0/0:0) + Arachidonyl-CoA => TG(18:3(6Z,9Z,12Z)/15:0/20:4(5Z,8Z,11Z,14Z)) + Coenzyme A; catalysed by Diacylglycerol O-acyltransferase

## Proteins
Glycerol-3-phosphate dehydrogenase [NAD(+)], cytoplasmic (Gpd1, P13707); Glycerol-3-phosphate dehydrogenase [NAD(+)], cytoplasmic (Gpd1, Q5DTS5); Glycerol-3-phosphate acyltransferase; 1-acyl-sn-glycerol-3-phosphate acyltransferase

## Genes in the diagram
Gpam, Agpat1, Lpin1, Dgat1

## Metabolites
Arachidonyl-CoA; Coenzyme A; DG(18:3(6Z,9Z,12Z)/15:0/0:0); Dihydroxyacetone phosphate; Glycerol 3-phosphate; Hydrogen Ion; LysoPA(18:3(6Z,9Z,12Z)/0:0); NAD; NADH; PA(18:3(6Z,9Z,12Z)/15:0); Pentadecanoyl-CoA; Phosphate; TG(18:3(6Z,9Z,12Z)/15:0/20:4(5Z,8Z,11Z,14Z)); Water; γ-Linolenoyl-CoA

## References
PMID 3027100, PMID 3755721, PMID 3015943, PMID 1721057, PMID 16682971, PMID 16141072, PMID 9299423, PMID 14656967, PMID 15367102, PMID 11792863, PMID 11138012, PMID 9789033

Pathway: De Novo Triacylglycerol Biosynthesis TG(18:3(6Z,9Z,12Z)/15:0/20:4(5Z,8Z,11Z,14Z)) (SMP0137668)